Degradation of aromatic compounds - Enterobacter hormaechei subsp. hormaechei
KEGG pathway eclz01220
Organism: Enterobacter hormaechei subsp. hormaechei (Prokaryotes > Bacteria > Enterobacteria > Enterobacter)
Derived from the reference map by orthology, which does not show that the pathway is active here.
Class: Pathway map

Microorganisms are known to be capable of degrading diverse chemical substances including man-made chemicals in the environment that are mostly aromatic compounds. This diagram illustrates combination patterns of reaction modules for biodegradation of aromatic compounds, consisting of three main types of ring dihydroxylation modules, followed by meta- or ortho-cleavage modules, together with an optional preprocessing module for converting methyl group to carboxyl group on the aromatic ring.

## Homoprotocatechuate degradation, homoprotocatechuate => 2-oxohept-3-enedioate (module M00533, complete in this genome)
(1) 3,4-Dihydroxyphenylacetate => 2-Hydroxy-5-carboxymethylmuconate semialdehyde. 3,4-Dihydroxyphenylacetate + Oxygen <=> 2-Hydroxy-5-carboxymethylmuconate semialdehyde (R03303, EC 1.13.11.15). Catalysed by 3,4-dihydroxyphenylacetate 2,3-dioxygenase: LI64_03025.
(2) 2-Hydroxy-5-carboxymethylmuconate semialdehyde => 5-Carboxymethyl-2-hydroxymuconate. 2-Hydroxy-5-carboxymethylmuconate semialdehyde + NAD+ + H2O <=> 5-Carboxymethyl-2-hydroxymuconate + NADH + H+ (R04418, EC 1.2.1.60). Catalysed by 5-carboxymethyl-2-hydroxymuconic-semialdehyde dehydrogenase: LI64_03030.
(3) 5-Carboxymethyl-2-hydroxymuconate <=> 5-Carboxy-2-oxohept-3-enedioate (R04379, EC 5.3.3.10). Catalysed by 5-carboxymethyl-2-hydroxymuconate isomerase: LI64_03020.
(4) 5-Carboxy-2-oxohept-3-enedioate => 2-Hydroxyhepta-2,4-dienedioate. 5-Carboxy-2-oxohept-3-enedioate <=> 2-Hydroxyhepta-2,4-dienedioate + CO2 (R04380, EC 4.1.1.68). Catalysed by 5-oxopent-3-ene-1,2,5-tricarboxylate decarboxylase / 2-hydroxyhepta-2,4-diene-1,7-dioate isomerase: LI64_03035.
(5) 2-Hydroxyhepta-2,4-dienedioate => 2-Oxohept-3-enedioate. 2-Oxohept-3-enedioate <=> 2-Hydroxyhepta-2,4-dienedioate (R04134, EC 5.3.3.-). Catalysed by 5-oxopent-3-ene-1,2,5-tricarboxylate decarboxylase / 2-hydroxyhepta-2,4-diene-1,7-dioate isomerase: LI64_03035.

## Further reactions
  2-Hydroxymuconate <=> gamma-Oxalocrotonate (R03966, EC 5.3.2.6). Catalysed by 4-oxalocrotonate tautomerase: LI64_00250, LI64_10895.
  Acetaldehyde => Acetyl-CoA. Acetaldehyde + CoA + NAD+ <=> Acetyl-CoA + NADH + H+ (R00228, EC 1.2.1.10). Catalysed by acetaldehyde dehydrogenase / alcohol dehydrogenase: LI64_12220.
  2-Hydroxy-5-methyl-cis,cis-muconate <=> 2-Oxo-5-methyl-cis-muconate (R05389, EC 5.3.2.6). Catalysed by 4-oxalocrotonate tautomerase: LI64_00250, LI64_10895.
  trans-Cinnamate => cis-3-(3-Carboxyethenyl)-3,5-cyclohexadiene-1,2-diol. trans-Cinnamate + Oxygen + NADH + H+ <=> cis-3-(3-Carboxyethenyl)-3,5-cyclohexadiene-1,2-diol + NAD+ (R06783, EC 1.14.12.19). Catalysed by 3-phenylpropionate/trans-cinnamate dioxygenase ferredoxin reductase component: LI64_17560.
  Phenol => 4-Hydroxybenzoate. 4-Hydroxybenzoate <=> Phenol + CO2 (R01238, EC 4.1.1.61). Catalysed by vanillate/4-hydroxybenzoate decarboxylase subunit C: LI64_16690; flavin prenyltransferase: LI64_14930, LI64_16695; vanillate/4-hydroxybenzoate decarboxylase subunit D: LI64_16685.
  4-Hydroxyphenylacetate => 3,4-Dihydroxyphenylacetate. 4-Hydroxyphenylacetate + Oxygen + NADH + H+ <=> 3,4-Dihydroxyphenylacetate + NAD+ + H2O (R02698, EC 1.14.14.9). Catalysed by 4-hydroxyphenylacetate 3-monooxygenase: LI64_02995; flavin reductase (NADH): hpaC (LI64_02990).
  Phenylpropanoate => cis-3-(Carboxy-ethyl)-3,5-cyclo-hexadiene-1,2-diol. Phenylpropanoate + Oxygen + NADH + H+ <=> cis-3-(Carboxy-ethyl)-3,5-cyclo-hexadiene-1,2-diol + NAD+ (R06782, EC 1.14.12.19). Catalysed by 3-phenylpropionate/trans-cinnamate dioxygenase ferredoxin reductase component: LI64_17560.
  1-Hydroxymethylnaphthalene => 1-Naphthaldehyde. 1-Hydroxymethylnaphthalene + NAD+ <=> 1-Naphthaldehyde + NADH + H+ (R06917, EC 1.1.1.1). Catalysed by alcohol dehydrogenase: LI64_21505; S-(hydroxymethyl)glutathione dehydrogenase / alcohol dehydrogenase: LI64_11740, LI64_17920, LI64_23280; acetaldehyde dehydrogenase / alcohol dehydrogenase: LI64_12220; alcohol dehydrogenase, propanol-preferring: adhP (LI64_11015).
  (2-Naphthyl)methanol => 2-Naphthaldehyde. (2-Naphthyl)methanol + NAD+ <=> 2-Naphthaldehyde + NADH + H+ (R06927, EC 1.1.1.1). Catalysed by alcohol dehydrogenase: LI64_21505; S-(hydroxymethyl)glutathione dehydrogenase / alcohol dehydrogenase: LI64_11740, LI64_17920, LI64_23280; acetaldehyde dehydrogenase / alcohol dehydrogenase: LI64_12220; alcohol dehydrogenase, propanol-preferring: adhP.

## Modules complete in this genome
  Homoprotocatechuate degradation, homoprotocatechuate => 2-oxohept-3-enedioate (M00533)
